Reactions with no subsystem in an organism or community that the file does not name
Subsystem of P3_C11 (Mvgnu/glyclact), a genome-scale metabolic model of an organism or community that the file does not name. It holds 338 reactions and 30 genes.

1. Aryl alcohol dehydrogenase
   NADH + Phenylacetaldehyde <=> NAD+ + Phenylethyl alcohol  (cytosol)
   Genes: FEBAMMCA_02448

2. Acyl-CoA dehydrogenase (decanoyl-CoA), EC 1.3.99.3
   Decanoyl-CoA (n-C10:0CoA) + NAD+ => Trans-Dec-2-enoyl-CoA + H+ + NADH  (cytosol)

3. Acyl-CoA dehydrogenase (dodecanoyl-CoA)
   Dodecanoyl-CoA (n-C12:0CoA) + NAD+ => Trans-Dodec-2-enoyl-CoA + H+ + NADH  (cytosol)

4. Phosphoadenylyl selenate reductase  thioredoxin
   3'-Phosphoadenylylselenate + Reduced thioredoxin => 2 H+ + Adenosine 3',5'-bisphosphate + Selenite + Oxidized thioredoxin  (cytosol)
   Genes: FEBAMMCA_00571 or FEBAMMCA_01244 or FEBAMMCA_02238

5. Alcohol dehydrogenase  forward rxn  ethanol   acetaldehyde
   Ethanol + Pyrroloquinoline-quinone => Acetaldehyde + Reduced pyrroloquinoline-quinone  (periplasm)
   Genes: FEBAMMCA_01550

6. Anthranilate synthase (NH3)
   Chorismate + Ammonia => Anthranilate + H2O + Pyruvate  (cytosol)
   Genes: FEBAMMCA_00947

7. L-asparaginase
   L-Asparagine + H2O => L-Aspartate + H+ + Ammonia  (cytosol)
   Genes: FEBAMMCA_01289

8. L-aspartate oxidase (deaminating; oxaloacetate)
   L-Aspartate + H2O + O2 => Hydrogen peroxide + H+ + Ammonia + Oxaloacetate  (cytosol)
   Genes: FEBAMMCA_00860

9. Biomass reaction
   0.000223 10-Formyltetrahydrofolate + 0.513689 L-Alanine + 0.000223 S-Adenosyl-L-methionine + 0.295792 L-Arginine + 0.241055 L-Asparagine + 0.241055 L-Aspartate + 54.1248 ATP + 0.005205 Calcium + 0.005205 Chloride + 0.000576 CoA + 0.0001 Co2+ + 0.133508 CTP + 0.000709 Copper + 0.09158 L-Cysteine + 0.026166 DATP + 0.027017 DCTP + 0.027017 DGTP + 0.026166 DTTP + 0.000223 FAD + 0.006715 Fe2+ + 0.007808 Iron (Fe3+) + 0.26316 L-Glutamine + 0.26316 L-Glutamate + 0.612638 Glycine + 0.215096 GTP + 48.6015 H2O + 0.094738 L-Histidine + 0.290529 L-Isoleucine + 0.195193 Potassium + 0.450531 L-Leucine + 0.343161 L-Lysine + 0.153686 L-Methionine + 0.008675 Magnesium + 0.000223 5,10-Methylenetetrahydrofolate + 0.000691 Manganese + 0.0001 Menaquinol 8 + 0.001831 NAD+ + 0.000447 NADP+ + 0.185265 L-Phenylalanine + 0.221055 L-Proline + 0.000223 Pyridoxal 5'-phosphate + 0.000223 Riboflavin C17H20N4O6 + 0.215792 L-Serine + 0.004338 Sulfate + 0.000223 5,6,7,8-Tetrahydrofolate + 0.000223 Thiamine diphosphate + 0.253687 L-Threonine + 0.056843 L-Tryptophan + 0.137896 L-Tyrosine + 0.1 Undecaprenyl-diphospho-N-acetylmuramoyl-(N-acetylglucosamine)-L-ala-D-glu-meso-2,6-diaminopimeloyl-D-ala-D-ala + 0.144104 UTP + 0.423162 L-Valine + 0.000341 Zinc => 53.95 ADP + 53.95 H+ + 53.9457 Phosphate + 0.773903 Diphosphate  (cytosol)

10. Catalase  periplasm
   2 Hydrogen peroxide => 2 H2O + O2  (periplasm)
   Genes: FEBAMMCA_01565 or FEBAMMCA_01949

11. Creatinine amidohydrolase, EC 3.5.2.10
   Creatinine + H2O => Creatine cytosol  (cytosol)
   Genes: FEBAMMCA_01410

12. Cytosine deaminase
   Cytosine + H2O => Ammonia + Uracil  (cytosol)
   Genes: FEBAMMCA_00840

13. CTP synthase (NH3)
   ATP + Ammonia + UTP => ADP + CTP + H+ + Phosphate  (cytosol)
   Genes: FEBAMMCA_00943

14. DCMP deaminase
   DCMP + H2O => DUMP + Ammonia  (cytosol)

15. Diaminohydroxyphosphoribosylaminopyrimidine deaminase
   2 5 Diamino 6 hydroxy 4 5 phosphoribosylamino pyrimidine + H2O => 5-Amino-6-(5'-phosphoribosylamino)uracil + Ammonia  (cytosol)

16. Glutamine synthetase
   ATP + L-Glutamate + Ammonia => ADP + L-Glutamine + Phosphate  (cytosol)
   Genes: FEBAMMCA_01590

17. Glycine oxidase
   Glycine + H2O + O2 => Glyoxylate + Hydrogen peroxide + H+ + Ammonia  (cytosol)
   Genes: FEBAMMCA_01133

18. Glutaredoxin reductase, EC 1.8.4.2
   Glutaredoxin (oxidized) + 2 Reduced glutathione => Glutaredoxin (reduced) + Oxidized glutathione  (cytosol)
   Genes: FEBAMMCA_00968 or FEBAMMCA_01167 or FEBAMMCA_01648

19. Carboxylic acid dissociation
   H+ + Bicarbonate <=> Carbonic acid  (cytosol)
   Genes: none (spontaneous)

20. Hydroxymethylbilane synthase
   H2O + 4 Porphobilinogen => 4 H+ + Hydroxymethylbilane + 4 Ammonia  (cytosol)
   Genes: FEBAMMCA_00062

21. 2--hydroxyphenylacetate hydroxylase
   2-Hydroxyphenylacetate + H+ + NADH + O2 => H2O + Homogentisate + NAD+  (cytosol)

22. NADH peroxidase, EC 1.11.1.1
   Hydrogen peroxide + H+ + NADH => 2 H2O + NAD+  (cytosol)
   Genes: FEBAMMCA_01826 and FEBAMMCA_01827

23. NADH oxidase, EC 1.6.3.1, 1.6.3.3
   H+ + NADH + O2 => Hydrogen peroxide + NAD+  (cytosol)
   Genes: FEBAMMCA_00693

24. Ornithine cyclodeaminase
   L Ornithine => H+ + Ammonia + L-Proline  (cytosol)
   Genes: FEBAMMCA_01782

25. PDC
   2-(alpha-Hydroxyethyl)thiamine diphosphate <=> Acetaldehyde + Thiamine diphosphate  (cytosol)
   Genes: FEBAMMCA_02990

26. Phosphoserine aminotransferase
   3-Phosphohydroxypyruvate + L-Glutamate <=> 2-Oxoglutarate + O-Phospho-L-serine  (cytosol)

27. O-phospho-L-serine phosphohydrolase
   H2O + O-Phospho-L-serine => Phosphate + L-Serine  (cytosol)
   Genes: FEBAMMCA_01461

28. Tryptophan synthase
   Indole + L-Serine <=> H2O + L-Tryptophan  (cytosol)
   Genes: FEBAMMCA_02705

29. Tryptophan synthase
   C'-(3-Indolyl)-glycerol 3-phosphate => Glyceraldehyde 3-phosphate + Indole  (cytosol)
   Genes: FEBAMMCA_02705

30. Urease
   H2O + Urea => CO2 + 2 Ammonia  (cytosol)
   Genes: FEBAMMCA_02031 and FEBAMMCA_02032 and FEBAMMCA_02034 and FEBAMMCA_02036

31. (R)-Propane-1,2-diol exchange
   (R)-Propane-1,2-diol <=>  (extracellular space)

32. (S)-Propane-1,2-diol exchange
   (S)-Propane-1,2-diol <=>  (extracellular space)

33. 2 5 diketo D gluconate exchange
   2,5-diketo-D-gluconate <=>  (extracellular space)

34. Meso-2,6-Diaminoheptanedioate exchange
   Meso-2,6-Diaminoheptanedioate <=>  (extracellular space)

35. EX_2ameph_e
   2-Aminoethylphosphonate <=>  (extracellular space)

36. EX 2dhglcn LPAREN e RPAREN
   2-Dehydro-D-gluconate <=>  (extracellular space)

37. N  2 methyl 3 5 dinitrophenyl  4 methyl 3 5 dinitroaniline exchange
   N 2 methyl 3 5 dinitrophenyl 4 methyl 3 5 dinitroaniline <=>  (extracellular space)

38. 2 methylbutyraldehyde exchange
   2 methylbutyraldehyde <=>  (extracellular space)

39. 2-Oxobutanoate exchange
   2-Oxobutanoate <=>  (extracellular space)

40. 2 Phosphoglycolate exchange
   2-Phosphoglycolate <=>  (extracellular space)

41. N N bis 3 5 dinitrotolyl  amine exchange
   N N bis 3 5 dinitrotolyl amine <=>  (extracellular space)

42. 3-Methylbutanoic acid exchange
   3-Methylbutanoic acid <=>  (extracellular space)

43. 4-Aminobutanoate exchange
   4-Aminobutanoate <=>  (extracellular space)

44. 4-Hydroxy-benzyl alcohol exchange
   4-Hydroxy-benzyl alcohol <=>  (extracellular space)

45. 4-Hydroxybenzaldehyde exchange
   4-Hydroxybenzaldehyde <=>  (extracellular space)

46. EX 4hbz LPAREN e RPAREN
   4-Hydroxybenzoate <=>  (extracellular space)

47. Cis 4 Hydroxy D proline exchange
   Cis 4 Hydroxy D proline <=>  (extracellular space)

48. Exchange reaction for hydroxy proline
   Trans 4 Hydroxy L proline <=>  (extracellular space)

49. 4 Oxopentanoate exchange
   4 Oxopentanoate <=>  (extracellular space)

50. 5-Dehydro-D-gluconate exchange
   5-Dehydro-D-gluconate <=>  (extracellular space)

51. EX_5mdru1p_e
   5-Methylthio-5-deoxy-D-ribulose 1-phosphate <=>  (extracellular space)

52. 5-Methylthio-D-ribose exchange
   5-Methylthio-D-ribose <=>  (extracellular space)

53. L-alanine-D-glutamate-meso-2,6-diaminoheptanedioate-D-alanine exchange
   L-alanine-D-glutamate-meso-2,6-diaminoheptanedioate-D-alanine <=>  (extracellular space)

54. L-alanine-D-glutamate exchange
   L-alanine-D-glutamate <=>  (extracellular space)

55. L-alanine-L-glutamate exchange
   L-alanine-L-glutamate <=>  (extracellular space)

56. L-Cysteate exchange
   L-Cysteate <=>  (extracellular space)

57. D-Arabitol exchange
   D-Arabitol <=>  (extracellular space)

58. L Arabinitol exchange
   L Arabinitol <=>  (extracellular space)

59. L Arabinitol exchange
   L Arabinitol <=>  (extracellular space)

60. Acetate exchange
   Acetate <=>  (extracellular space)

61. Acetaldehyde exchange
   Acetaldehyde <=>  (extracellular space)

62. N-Acetyl-D-glucosamine exchange
   N-Acetyl-D-glucosamine <=>  (extracellular space)

63. N-Acetyl-D-mannosamine exchange
   N-Acetyl-D-mannosamine <=>  (extracellular space)

64. N-Acetylneuraminate exchange
   N-Acetylneuraminate <=>  (extracellular space)

65. O-Acetyl-L-serine exchange
   O-Acetyl-L-serine <=>  (extracellular space)

66. EX actn R LPAREN e RPAREN
   R Acetoin <=>  (extracellular space)

67. Adenine exchange
   Adenine <=>  (extracellular space)

68. Adenosine exchange
   Adenosine <=>  (extracellular space)

69. 2-Oxoglutarate exchange
   2-Oxoglutarate <=>  (extracellular space)

70. Beta-Alanine exchange
   Beta-Alanine <=>  (extracellular space)

71. Ala L asp L exchange
   Ala L asp L <=>  (extracellular space)

72. Ala L glu L exchange
   Ala L glu L <=>  (extracellular space)

73. EX_ala_L_thr__L_e
   Ala-L-Thr-L <=>  (extracellular space)

74. D-Alanine exchange
   D-Alanine <=>  (extracellular space)

75. L-Alanine exchange
   L-Alanine <=>  (extracellular space)

76. Ala-gln exchange
   Ala-Gln <=>  (extracellular space)

77. Ala-His exchange
   Ala-His <=>  (extracellular space)

78. Ala-leu exchange
   Ala-Leu <=>  (extracellular space)

79. D-Alanyl-D-alanine exchange
   D-Alanyl-D-alanine <=>  (extracellular space)

80. L-alanylglycine exchange
   L-alanylglycine <=>  (extracellular space)

81. L alaninylhistidine exchange
   L alaninylhistidine <=>  (extracellular space)

82. L alaninylleucine exchange
   L alaninylleucine <=>  (extracellular space)

83. L alaninylthreonine exchange
   L alaninylthreonine <=>  (extracellular space)

84. L alaninyltryptophan exchange
   L alaninyltryptophan <=>  (extracellular space)

85. D-Allose exchange
   D-Allose <=>  (extracellular space)

86. Allantoin exchange
   Allantoin <=>  (extracellular space)

87. N-Acetyl-D-glucosamine(anhydrous)N-Acetylmuramic acid exchange
   N-Acetyl-D-glucosamine(anhydrous)N-Acetylmuramic acid <=>  (extracellular space)

88. Arbutin exchange
   Arbutin <=>  (extracellular space)

89. L-Arginine exchange
   L-Arginine <=>  (extracellular space)

90. L-Ascorbate exchange
   L-Ascorbate <=>  (extracellular space)

91. L-Asparagine exchange
   L-Asparagine <=>  (extracellular space)

92. Arsenite exchange
   Arsenite <=>  (extracellular space)

93. Arsenate exchange
   Arsenate <=>  (extracellular space)

94. L-Aspartate exchange
   L-Aspartate <=>  (extracellular space)

95. Exchange of Biliverdin
   Biliverdin cytosol <=>  (extracellular space)

96. Biotin exchange
   Biotin <=>  (extracellular space)

97. Butanol exchange
   Butanol <=>  (extracellular space)

98. Butyrate (n-C4:0) exchange
   Butyrate (n-C4:0) <=>  (extracellular space)

99. Butanesulfonate exchange
   Butanesulfonate <=>  (extracellular space)

100. Benzoate exchange
   Benzoate <=>  (extracellular space)

101. Benzaldehyde exchange
   Benzaldehyde <=>  (extracellular space)

102. Benzyl alcohol exchange
   Benzyl alcohol <=>  (extracellular space)

103. Calcium exchange, EC 3.6.3.8
   Calcium <=>  (extracellular space)

104. Exchange reaction for carnosine
   L-Carnosine <=>  (extracellular space)

105. Cellulose (n=4 repeating units) exchange
   Cellulose (n=4 repeating units) <=>  (extracellular space)

106. Cellobiose exchange
   Cellobiose <=>  (extracellular space)

107. Cys-Gly exchange
   Cys Gly <=>  (extracellular space)

108. Choline exchange
   Choline <=>  (extracellular space)

109. Chorismate exchange
   Chorismate <=>  (extracellular space)

110. Cholesterol exchange
   Chsterol c <=>  (extracellular space)

111. Chitobiose exchange
   N,N'-diacetylchitobiose <=>  (extracellular space)

112. Citrate exchange
   Citrate <=>  (extracellular space)

113. Chloride exchange
   Chloride <=>  (extracellular space)

114. Carboxymycobactin T  R8 carbon  final carbon is carboxyl group  exchange
   Carboxymycobactin T (R=8 carbon, final carbon is carboxyl group) <=>  (extracellular space)

115. CO2 exchange
   CO2 <=>  (extracellular space)

116. Co2+ exchange
   Co2+ <=>  (extracellular space)

117. EX confrl LPAREN e RPAREN
   Coniferol <=>  (extracellular space)

118. L-Carnitine exchange
   L-Carnitine <=>  (extracellular space)

119. Exchange of Creatinine
   Creatinine <=>  (extracellular space)

120. Cytosine exchange
   Cytosine <=>  (extracellular space)

121. Cu2+ exchange
   Copper <=>  (extracellular space)

122. Cu+ exchange
   Cu+ <=>  (extracellular space)

123. Hydrogen cyanide exchange
   Hydrogen cyanide <=>  (extracellular space)

124. L-Cysteine exchange
   L-Cysteine <=>  (extracellular space)

125. Cytidine exchange
   Cytidine <=>  (extracellular space)

126. EX_d23hb_e
   2,3-dihydroxybenzoate <=>  (extracellular space)

127. Deoxyadenosine exchange
   Deoxyadenosine <=>  (extracellular space)

128. Deoxycytidine exchange
   Deoxycytidine <=>  (extracellular space)

129. Dextrin exchange
   Dextrin <=>  (extracellular space)

130. Dimethyl sulfone exchange
   Dimethyl sulfone <=>  (extracellular space)

131. Deoxy D Ribose exchange
   Deoxyribose <=>  (extracellular space)

132. Deoxyuridine exchange
   Deoxyuridine <=>  (extracellular space)

133. 1-deoxy-D-xylulose Exchange
   1-deoxy-D-xylulose <=>  (extracellular space)

134. Enterochelin exchange
   Enterochelin <=>  (extracellular space)

135. Ethanolamine exchange
   Ethanolamine <=>  (extracellular space)

136. Ethanesulfonate exchange
   Ethanesulfonate <=>  (extracellular space)

137. Ethanol exchange
   Ethanol <=>  (extracellular space)

138. Exchange of Flavin adenine dinucleotide oxidized
   FAD <=>  (extracellular space)

139. Formaldehyde exchange
   Formaldehyde <=>  (extracellular space)

140. Iron III  chelated carboxymycobactin T  R8 carbon  final carbon is carboxyl group  exchange
   Iron(III) chelated carboxymycobactin T (R=8 carbon, final carbon is carboxyl group) <=>  (extracellular space)

141. Fe2+ exchange
   Fe2+ <=>  (extracellular space)

142. Fe3+ exchange
   Iron (Fe3+) <=>  (extracellular space)

143. Fe(III)dicitrate exchange
   Fe(III)dicitrate <=>  (extracellular space)

144. Ferrypyoverdine  P putida KT2440 specific  exchange
   Ferrypyoverdine P putida KT2440 specific <=>  (extracellular space)

145. Fe-enterobactin exchange
   Fe-enterobactin <=>  (extracellular space)

146. EX fer LPAREN e RPAREN
   Ferulate <=>  (extracellular space)

147. FMN exchange
   FMN C17H19N4O9P <=>  (extracellular space)

148. EX fol LPAREN e RPAREN
   Folate <=>  (extracellular space)

149. Formate exchange
   Formate <=>  (extracellular space)

150. Formamide exchange
   Formamide <=>  (extracellular space)

151. D-Fructose exchange
   D-Fructose <=>  (extracellular space)

152. L-Fucose exchange
   L-Fucose <=>  (extracellular space)

153. Fumarate exchange
   Fumarate <=>  (extracellular space)

154. Sn-Glycero-3-phosphocholine exchange
   Sn-Glycero-3-phosphocholine <=>  (extracellular space)

155. Glycerophosphoglycerol exchange
   Glycerophosphoglycerol <=>  (extracellular space)

156. Sn-Glycero-3-phospho-1-inositol exchange
   Sn-Glycero-3-phospho-1-inositol <=>  (extracellular space)

157. Glycerophosphoserine exchange
   Glycerophosphoserine <=>  (extracellular space)

158. 4-Hydroxy-benzyl alcohol exchange
   Beta D glucose 6 phosphate <=>  (extracellular space)

159. Beta D-Galactose exchange
   Beta D-Galactose <=>  (extracellular space)

160. D-Galactose exchange
   D-Galactose <=>  (extracellular space)

161. D-Galactarate exchange
   D-Galactarate <=>  (extracellular space)

162. D-Galactonate exchange
   D-Galactonate <=>  (extracellular space)

163. Galactitol exchange
   Galactitol <=>  (extracellular space)

164. D-Galacturonate exchange
   D-Galacturonate <=>  (extracellular space)

165. D-Glucosamine exchange
   D-Glucosamine <=>  (extracellular space)

166. Glycolaldehyde exchange
   Glycolaldehyde <=>  (extracellular space)

167. GDP exchange
   GDP <=>  (extracellular space)

168. D-Glucose exchange
   D-Glucose <=>  (extracellular space)

169. D-Glucarate exchange
   D-Glucarate <=>  (extracellular space)

170. D-Glucuronate exchange
   D-Glucuronate <=>  (extracellular space)

171. L-Glutamine exchange
   L-Glutamine <=>  (extracellular space)

172. L-Glutamate exchange
   L-Glutamate <=>  (extracellular space)

173. Beta-1,3/1,4-glucan (Barley, n=4, Glc beta1->3,4 Glc) exchange
   Beta-1,3/1,4-glucan (Barley, n=4, Glc beta1->3,4 Glc) <=>  (extracellular space)

174. Beta-1,3/1,4-glucan (Barley, n=6, Glc beta1->3,4 Glc) exchange
   Beta-1,3/1,4-glucan (Barley, n=6, Glc beta1->3,4 Glc) <=>  (extracellular space)

175. Glyoxylate exchange
   Glyoxylate <=>  (extracellular space)

176. Gly asn L exchange
   Gly asn L <=>  (extracellular space)

177. Gly asp L exchange
   Gly asp L <=>  (extracellular space)

178. Gly-cys exchange
   Gly-Cys <=>  (extracellular space)

179. Glycine exchange
   Glycine <=>  (extracellular space)

180. EX_gly_gln_e
   Gly-Gln <=>  (extracellular space)

181. Gly glu L exchange
   Gly glu L <=>  (extracellular space)

182. EX_gly_leu_e
   Gly-Leu <=>  (extracellular space)

183. Gly-met exchange
   Gly-Met <=>  (extracellular space)

184. Gly-Phe exchange
   Gly-Phe <=>  (extracellular space)

185. Gly pro L exchange
   Gly pro L C7H12N2O3 <=>  (extracellular space)

186. Gly-tyr exchange
   Gly-Tyr <=>  (extracellular space)

187. Glycine betaine exchange
   Glycine betaine <=>  (extracellular space)

188. Glycerol 3-phosphate exchange
   Glycerol 3-phosphate <=>  (extracellular space)

189. Glycerol exchange
   Glycerol <=>  (extracellular space)

190. Glycol exchange
   Glycol <=>  (extracellular space)

191. L glycinylglutamine exchange
   L glycinylglutamine <=>  (extracellular space)

192. L glycinylglutamate exchange
   L glycinylglutamate <=>  (extracellular space)

193. Exchange reaction for glycylglycine
   Glycylglycine <=>  (extracellular space)

194. EX_glyglygln_e
   Glycine-glycine-glutamine tripeptide <=>  (extracellular space)

195. L Glycinylmethionine exchange
   L Glycinylmethionine <=>  (extracellular space)

196. Exchange reaction for glycylphenylalaine
   Glycylphenylalanine <=>  (extracellular space)

197. L glycinylserine exchange
   L glycinylserine <=>  (extracellular space)

198. Reduced glutathione exchange
   Reduced glutathione <=>  (extracellular space)

199. GTP exchange
   GTP <=>  (extracellular space)

200. Guanine exchange
   Guanine <=>  (extracellular space)

201. H2 exchange
   Hydrogen <=>  (extracellular space)

202. Hydrogen peroxide exchange
   Hydrogen peroxide <=>  (extracellular space)

203. H2O exchange
   H2O <=>  (extracellular space)

204. Hydrogen sulfide exchange
   Hydrogen sulfide <=>  (extracellular space)

205. H+ exchange
   H+ <=>  (extracellular space)

206. EX hco3 LPAREN e RPAREN
   Bicarbonate <=>  (extracellular space)

207. EX_hia_e
   3-[(3aS,4S,5R,7aS)-5-hydroxy-7a-methyl-1-oxo-octahydro-1H-indene-4-carboxylate <=>  (extracellular space)

208. L-Histidine exchange
   L-Histidine <=>  (extracellular space)

209. L histidinylglycine exchange
   L histidinylglycine <=>  (extracellular space)

210. L histidinylhistidine exchange
   L histidinylhistidine <=>  (extracellular space)

211. L-Homoserine exchange
   L-Homoserine <=>  (extracellular space)

212. Hydroquinone exchange
   Hydroquinone <=>  (extracellular space)

213. Hypoxanthine exchange
   Hypoxanthine <=>  (extracellular space)

214. Isobutyrate exchange
   Isobutyrate <=>  (extracellular space)

215. Isocitrate exchange
   Isocitrate <=>  (extracellular space)

216. Indole 3 acetaldehyde exchange
   Indole 3 acetaldehyde <=>  (extracellular space)

217. L-Isoleucine exchange
   L-Isoleucine <=>  (extracellular space)

218. EX ind3ac LPAREN e RPAREN
   Indole 3 acetate <=>  (extracellular space)

219. Indole exchange
   Indole <=>  (extracellular space)

220. Myo-Inositol exchange
   Myo-Inositol <=>  (extracellular space)

221. Isethionic acid exchange
   Isethionic acid <=>  (extracellular space)

222. EX_istfrnA_e
   Iron bound extracellular staphyloferrin A <=>  (extracellular space)

223. EX_istfrnB_e
   Iron bound extracellular staphyloferrin B <=>  (extracellular space)

224. K+ exchange
   Potassium <=>  (extracellular space)

225. L-Lactate exchange
   L-Lactate <=>  (extracellular space)

226. D Leucine exchange
   D Leucine <=>  (extracellular space)

227. L-Leucine exchange
   L-Leucine <=>  (extracellular space)

228. Exchange reaction for leucylleucine
   Leucylleucine <=>  (extracellular space)

229. Laminaribiose exchange
   Laminaribiose <=>  (extracellular space)

230. D Lysine exchange
   D-Lysine <=>  (extracellular space)

231. L-Lysine exchange
   L-Lysine <=>  (extracellular space)

232. EX_lysglugly_e
   Lysine-glutamine-glycine tripeptide <=>  (extracellular space)

233. L-Lyxose exchange
   L-Lyxose <=>  (extracellular space)

234. EX m xyl LPAREN e RPAREN
   M-Xylene <=>  (extracellular space)

235. Maltose exchange
   Maltose <=>  (extracellular space)

236. EX malthp LPAREN e RPAREN
   Maltoheptaose <=>  (extracellular space)

237. Maltohexaose exchange
   Maltohexaose <=>  (extracellular space)

238. D Mannose 1 phosphate exchange
   D-Mannose 1-phosphate <=>  (extracellular space)

239. D-Mannose exchange
   D-Mannose <=>  (extracellular space)

240. 2(alpha-D-Mannosyl)-D-glycerate exchange
   2(alpha-D-Mannosyl)-D-glycerate <=>  (extracellular space)

241. Melibiose exchange
   Melibiose <=>  (extracellular space)

242. Methanol exchange
   Methanol <=>  (extracellular space)

243. Met L ala L exchange
   Met L ala L C8H16N2O3S <=>  (extracellular space)

244. D-Methionine exchange
   D-Methionine <=>  (extracellular space)

245. L-Methionine exchange
   L-Methionine <=>  (extracellular space)

246. L methionine R oxide exchange
   L methionine R oxide <=>  (extracellular space)

247. L Methionine S oxide exchange
   L Methionine S oxide <=>  (extracellular space)

248. Mg exchange
   Magnesium <=>  (extracellular space)

249. Mn2+ exchange
   Manganese <=>  (extracellular space)

250. D-Mannitol exchange
   D-Mannitol <=>  (extracellular space)

251. Molybdate exchange
   Molybdate <=>  (extracellular space)

252. Methanesulfonate exchange
   Methanesulfonate <=>  (extracellular space)

253. Ammonia exchange
   Ammonium <=>  (extracellular space)

254. NMN exchange
   NMN <=>  (extracellular space)

255. Nitrite exchange
   Nitrite <=>  (extracellular space)

256. Nitrate exchange
   Nitrate <=>  (extracellular space)

257. O2 exchange
   O2 <=>  (extracellular space)

258. Exchange of Ornithine
   D-Ornithine <=>  (extracellular space)

259. Ornithine exchange
   Ornithine <=>  (extracellular space)

260. Orotate exchange
   Orotate <=>  (extracellular space)

261. Oxalate exchange
   Oxalate <=>  (extracellular space)

262. EX p xyl LPAREN e RPAREN
   P-methyltoluene <=>  (extracellular space)

263. Phenylacetic acid exchange
   Phenylacetic acid <=>  (extracellular space)

264. Phenylacetaldehyde exchange
   Phenylacetaldehyde <=>  (extracellular space)

265. Phenylethyl alcohol exchange
   Phenylethyl alcohol <=>  (extracellular space)

266. Phenethylamine exchange
   Phenethylamine <=>  (extracellular space)

267. L-Phenylalanine exchange
   L-Phenylalanine <=>  (extracellular space)

268. Protoheme exchange
   Protoheme <=>  (extracellular space)

269. Phosphate exchange
   Phosphate <=>  (extracellular space)

270. EX pime LPAREN e RPAREN
   Pimelate <=>  (extracellular space)

271. (R)-Pantothenate exchange
   (R)-Pantothenate <=>  (extracellular space)

272. Propionate exchange
   Propionate (n-C3:0) <=>  (extracellular space)

273. Propanal exchange
   Propanal <=>  (extracellular space)

274. Propanoyl phosphate exchange
   Propanoyl phosphate <=>  (extracellular space)

275. L-Proline exchange
   L-Proline <=>  (extracellular space)

276. L-Prolinylglycine exchange
   L-Prolinylglycine <=>  (extracellular space)

277. EX_prohisglu_e
   Proline-histidine-glutamine tripeptide <=>  (extracellular space)

278. EX_psuri_e
   Pseudouridine <=>  (extracellular space)

279. Pentanoate exchange
   Pentanoate <=>  (extracellular space)

280. Putrescine exchange
   Putrescine <=>  (extracellular space)

281. Pyoverdine  P putida specific  exchange
   Pyoverdine P putida specific <=>  (extracellular space)

282. Pyruvate exchange
   Pyruvate <=>  (extracellular space)

283. Quinate exchange
   Quinate <=>  (extracellular space)

284. Raffinose exchange
   Raffinose <=>  (extracellular space)

285. Ribitol exchange
   Ribitol <=>  (extracellular space)

286. D-Ribose exchange
   D-Ribose <=>  (extracellular space)

287. L-Rhamnose exchange
   L-Rhamnose <=>  (extracellular space)

288. EX s LPAREN e RPAREN
   Sulfur <=>  (extracellular space)

289. Salmochelin-S2-Fe-III Exchange
   Salmochelin-S2-Fe-III <=>  (extracellular space)

290. Salmochelin S4 exchange
   Salmochelin-S4 <=>  (extracellular space)

291. Salmochelin S4 Fe III exchange
   Salmochelin-S4-Fe-III <=>  (extracellular space)

292. Salmochelin SX exchange
   Salmochelin-SX <=>  (extracellular space)

293. D-Sorbitol exchange
   D-Sorbitol <=>  (extracellular space)

294. Selenate exchange
   Selenate <=>  (extracellular space)

295. L-Serine exchange
   L-Serine <=>  (extracellular space)

296. EX_serglugly_e
   Serine-glutamine-glycine tripeptide <=>  (extracellular space)

297. Siroheme exchange
   Siroheme <=>  (extracellular space)

298. Selenite exchange
   Selenite <=>  (extracellular space)

299. Sulfite exchange
   Sulfite <=>  (extracellular space)

300. Sulfate exchange
   Sulfate <=>  (extracellular space)

301. Spermidine exchange
   Spermidine <=>  (extracellular space)

302. L Sorbose exchange
   L Sorbose C6H12O6 <=>  (extracellular space)

303. EX_stfrnA_e
   Staphyloferrin A <=>  (extracellular space)

304. EX_stfrnB_e
   Staphyloferrin B <=>  (extracellular space)

305. Succinate exchange
   Succinate <=>  (extracellular space)

306. Sucrose exchange
   Sucrose <=>  (extracellular space)

307. Sulfoacetate exchange
   Sulfoacetate <=>  (extracellular space)

308. Taurine exchange
   Taurine <=>  (extracellular space)

309. Thiocyanate exchange
   Thiocyanate <=>  (extracellular space)

310. Tetrathionate exchange
   Tetrathionate <=>  (extracellular space)

311. Thiamin exchange
   Thiamin <=>  (extracellular space)

312. L-Threonine exchange
   L-Threonine <=>  (extracellular space)

313. Thymine exchange
   Thymine <=>  (extracellular space)

314. Thymidine exchange
   Thymidine <=>  (extracellular space)

315. 2 4 6 Trinitrotoluene exchange
   2 4 6 Trinitrotoluene <=>  (extracellular space)

316. EX tol LPAREN e RPAREN
   Toluene <=>  (extracellular space)

317. Trehalose exchange
   Trehalose <=>  (extracellular space)

318. L-Tryptophan exchange
   L-Tryptophan <=>  (extracellular space)

319. Thiosulfate exchange
   Thiosulfate <=>  (extracellular space)

320. Trithionate Exchange
   Trithionate <=>  (extracellular space)

321. D Tyrosine exchange
   D Tyrosine <=>  (extracellular space)

322. L-Tyrosine exchange
   L-Tyrosine <=>  (extracellular space)

323. Undecaprenyl diphosphate exchange
   Undecaprenyl diphosphate <=>  (extracellular space)

324. Undecaprenyl phosphate exchange
   Undecaprenyl phosphate <=>  (extracellular space)

325. Uracil exchange
   Uracil <=>  (extracellular space)

326. Urate exchange
   Urate <=>  (extracellular space)

327. Urea exchange
   Urea <=>  (extracellular space)

328. Uridine exchange
   Uridine <=>  (extracellular space)

329. D Valine exchange
   D Valine <=>  (extracellular space)

330. L-Valine exchange
   L-Valine <=>  (extracellular space)

331. EX vanln LPAREN e RPAREN
   Vanillin <=>  (extracellular space)

332. EX vanlt LPAREN e RPAREN
   Vanillate <=>  (extracellular space)

333. Xanthine exchange
   Xanthine <=>  (extracellular space)

334. Xylotriose exchange
   Xylotriose <=>  (extracellular space)

335. D-Xylose exchange
   D-Xylose <=>  (extracellular space)

336. Xylan (4 backbone units, 1 glcur side chain) exchange
   Xylan (4 backbone units, 1 glcur side chain) <=>  (extracellular space)

337. Xylobiose exchange
   Xylobiose <=>  (extracellular space)

338. Zinc exchange
   Zinc <=>  (extracellular space)